Phosphatidylinositol signaling system in Saccharomyces cerevisiae S288C
Subsystem of The Consensus Genome-Scale Metabolic Model of Yeast (hongzhonglu/digital_cell_course), a genome-scale metabolic model of Saccharomyces cerevisiae S288C. It holds 4 reactions and 1 gene.

- 4-diphospho-1D-myo-inositol pentakisphosphate + ATP + H+ -> 4,5-bis(diphospho)-1D-myo-inositol tetrakisphosphate + ADP in the cytoplasm. 4PP-IP5 pyrophosphorylation to 4,5-PP2-IP4 (EC 2.7.4.21), encoded by KCS1. PMID 17412958. model.S(601,57) curated (PR #222) | model.S(610,57) curated (PR #222)
- ATP + myo-inositol hexakisphosphate -> 5-diphospho-1D-myo-inositol pentakisphosphate + ADP in the cytoplasm. 5-diphosphoinositol-1,2,3,4,6-pentakisphosphate synthase (EC 2.7.4.21), encoded by KCS1. PMID 11956213. model.S(601,66) curated (PR #222)
- 6-diphospho-1D-myo-inositol pentakisphosphate + ATP + H+ -> 5,6-bis(diphospho)-1D-myo-inositol tetrakisphosphate + ADP in the cytoplasm. 6PP-IP5 pyrophosphorylation to 5,6-PP2-IP4 (EC 2.7.4.21), encoded by KCS1. PMID 17412958. alternative MetaNetX ID MNXR112453 (PR #220) | alternative KEGG ID R08964 (PR #220) | model.S(601,76) curated (PR #222) | model.S(610,76) curated (PR #222)
- ATP + 2 H+ + myo-inositol 1,3,4,5,6-pentakisphosphate + 2 phosphate -> 5,6-bis(diphospho)-1D-myo-inositol tetrakisphosphate + ADP + 2 H2O in the cytoplasm. diphosphoinositol-1,3,4,6-tetrakisphosphate synthase (EC 2.7.4.21), encoded by KCS1. PMID 11956213. model.S(601,315) curated (PR #222)